One subsystem of Path2Models BMID000000141652, a genome-scale metabolic model of Nitrobacter hamburgensis (strain X14 / DSM 10229): 8 reactions and 10 genes.
The model assigns no subsystems; reactions are grouped by the KEGG pathway of their KEGG reaction, so a group may be only a fragment of its pathway. Arrows are two-way because the pipeline did not curate directions.

- H2O + 4-ammoniobutanal + NAD(+) <=> 2 H(+) + NADH(2-) + 4-aminobutanoate in the intracellular. 4-aminobutanal:NAD+ 1-oxidoreductase (EC 1.2.1.-, 1.2.1.19, 1.2.1.3), encoded by Nham_3110. KEGG R02549.
- CoA + 3-oxopropanoate + NAD(+) <=> NADH(2-) + CO(2) + acetyl-CoA(4-) in the intracellular. 3-Oxopropanoate:NAD+ oxidoreductase (decarboxylating, CoA-acetylating) (EC 1.2.1.-, 1.2.1.18, 1.2.1.27), encoded by Nham_2559 or MetaCyc_GHP7_2602_MONOMER. KEGG R00705.
- CO(2) + acetyl-CoA(4-) + NADPH <=> CoA + 3-oxopropanoate + NADP(+) in the intracellular. 3-Oxopropanoate:NADP+ oxidoreductase (decarboxylating, CoA-acetylating) (EC 1.2.1.-, 1.2.1.18), encoded by Nham_2559. KEGG R00706.
- 3-oxopropanoate + L-alanine zwitterion <=> beta-alanine zwitterion + pyruvate in the intracellular. L-Alanine:3-oxopropanoate aminotransferase (EC 2.6.1.18), encoded by Nham_3157 or MetaCyc_GHP7_3208_MONOMER. KEGG R00907.
- H(+) + diphosphate(3-) + AMP + (R)-pantothenate <=> beta-alanine zwitterion + ATP + (R)-pantoate in the intracellular. (R)-Pantoate:beta-alanine ligase (AMP-forming) (EC 6.3.2.1), encoded by Nham_2423 or MetaCyc_GHP7_2463_MONOMER. KEGG R02473.
- H2O + 3-ammoniopropanal + NAD(+) <=> 2 H(+) + NADH(2-) + beta-alanine zwitterion in the intracellular. 3-aminopropanal:NAD+ oxidoreductase (EC 1.2.1.-, 1.2.1.19, 1.2.1.3, 1.2.1.5, 1.2.1.8), encoded by Nham_3110. KEGG R00904.
- 3-oxopropanoate + L-glutamate <=> beta-alanine zwitterion + 2-oxoglutarate in the intracellular. beta-alanine:2-oxoglutarate aminotransferase (EC 2.6.1.19, 2.6.1.55), encoded by Nham_3157. KEGG R00908.
- H2O + acryloyl-CoA(4-) <=> 3-hydroxypropanoyl-CoA(4-) in the intracellular. 3-Hydroxypropionyl-CoA hydro-lyase (EC 4.2.1.116, 4.2.1.17), encoded by Nham_1087 or Nham_2557 or Nham_2662. KEGG R03045.

Genes: Nham_3110, Nham_1087, Nham_2557, Nham_2662, Nham_2559, MetaCyc_GHP7_2602_MONOMER, Nham_3157, MetaCyc_GHP7_3208_MONOMER, Nham_2423, MetaCyc_GHP7_2463_MONOMER

Subsystem: beta-Alanine metabolism